One subsystem of Path2Models BMID000000141224, a genome-scale metabolic model of Sinorhizobium medicae (strain WSM419): 32 reactions and 70 genes.
The model assigns no subsystems; reactions are grouped by the KEGG pathway of their KEGG reaction, so a group may be only a fragment of its pathway. Arrows are two-way because the pipeline did not curate directions.

1. D-fructose-1,6-bisphosphate D-glyceraldehyde-3-phosphate-lyase (glycerone-phosphate-forming), EC 4.1.2.13
   D-fructofuranose 1,6-bisphosphate(4-) <=> D-glyceraldehyde 3-phosphate + glycerone phosphate  (intracellular)
   Genes: Smed_2654 or Smed_3923 or Smed_4683 or MetaCyc_GJAL_4384_MONOMER or MetaCyc_GJAL_2696_MONOMER or MetaCyc_GJAL_3984_MONOMER or MetaCyc_GJAL_4745_MONOMER

2. 2-dehydro-3-deoxy-D-gluconate-6-phosphate D-glyceraldehyde-3-phosphate-lyase, EC 4.1.2.-, 4.1.2.14
   pyruvate + D-glyceraldehyde 3-phosphate <=> 2-dehydro-3-deoxy-6-phosphonato-D-gluconate(3-)  (intracellular)
   Genes: Smed_2464 or Smed_2779 or MetaCyc_GJAL_2498_MONOMER or MetaCyc_GJAL_2822_MONOMER

3. ATP:2-dehydro-3-deoxy-D-gluconate 6-phosphotransferase, EC 2.7.1.45
   H(+) + 2-dehydro-3-deoxy-6-phosphonato-D-gluconate(3-) + ADP <=> ATP + 2-dehydro-3-deoxy-D-gluconate  (intracellular)
   Genes: Smed_2321

4. 6-Phospho-D-gluconate hydro-lyase(2-dehydro-3-deoxy-6-phospho-D-gluconate-forming), EC 4.2.1.12
   H2O + 2-dehydro-3-deoxy-6-phosphonato-D-gluconate(3-) <=> 6-phosphonatooxy-D-gluconate  (intracellular)
   Genes: Smed_0298 or MetaCyc_GJAL_303_MONOMER

5. 6-phospho-D-gluconate:NADP+ 2-oxidoreductase (decarboxylating), EC 1.1.1.-, 1.1.1.44
   CO(2) + D-ribulose 5-phosphate(2-) + NADPH <=> 6-phosphonatooxy-D-gluconate + NADP(+)  (intracellular)
   Genes: Smed_1732 or MetaCyc_GJAL_1627_MONOMER or MetaCyc_GJAL_1763_MONOMER

6. 6-Phospho-D-glucono-1,5-lactone lactonohydrolase, EC 3.1.1.31
   H2O + 6-O-phosphono-D-glucono-1,5-lactone <=> H(+) + 6-phosphonatooxy-D-gluconate  (intracellular)
   Genes: Smed_0299 or MetaCyc_GJAL_304_MONOMER

7. ATP:D-Gluconate 6-phosphotransferase, EC 2.7.1.12
   H(+) + 6-phosphonatooxy-D-gluconate + ADP <=> ATP + D-gluconate  (intracellular)
   Genes: Smed_4531 or MetaCyc_GJAL_4593_MONOMER

8. D-Glucono-1,5-lactone lactonohydrolase, EC 3.1.1.17
   H2O + D-glucono-1,5-lactone <=> H(+) + D-gluconate  (intracellular)
   Genes: Smed_5316 or MetaCyc_GJAL_5378_MONOMER

9. 6-phospho-D-gluconate:NADP+ 2-oxidoreductase, EC 1.1.1.43
   H(+) + 6-phospho-2-dehydro-D-gluconate(3-) + NADPH <=> 6-phosphonatooxy-D-gluconate + NADP(+)  (intracellular)
   Genes: MetaCyc_GJAL_2424_MONOMER

10. D-glucose-6-phosphate:NADP+ 1-oxidoreductase, EC 1.1.1.49
   H(+) + 6-O-phosphono-D-glucono-1,5-lactone + NADPH <=> NADP(+) + beta-D-glucose 6-phosphate(2-)  (intracellular)
   Genes: Smed_0300 or MetaCyc_GJAL_305_MONOMER

11. alpha-D-Glucose 6-phosphate ketol-isomerase, EC 5.1.3.15, 5.3.1.9
   alpha-D-glucose 6-phosphate(2-) <=> beta-D-glucose 6-phosphate(2-)  (intracellular)
   Genes: Smed_0109 or Smed_2463

12. 2-deoxy-D-ribose-5-phosphate acetaldehyde-lyase (D-glyceraldehyde-3-phosphate-forming), EC 4.1.2.4
   D-glyceraldehyde 3-phosphate + acetaldehyde <=> 2-deoxy-D-ribofuranose 5-phosphate(2-)  (intracellular)
   Genes: Smed_2469 or Smed_4631 or MetaCyc_GJAL_3670_MONOMER or MetaCyc_GJAL_2503_MONOMER or MetaCyc_GJAL_4693_MONOMER

13. R02750, EC 2.7.1.15
   H(+) + 2-deoxy-D-ribofuranose 5-phosphate(2-) + ADP <=> ATP + Deoxyribose  (intracellular)
   Genes: Smed_0052 or Smed_4013

14. 2-deoxy-D-ribose 1-phosphate 1,5-phosphomutase, EC 5.4.2.7
   2-deoxy-alpha-D-ribose 1-phosphate(2-) <=> 2-deoxy-D-ribofuranose 5-phosphate(2-)  (intracellular)
   Genes: Smed_3345 or MetaCyc_GJAL_3402_MONOMER

15. Sedoheptulose-7-phosphate:D-glyceraldehyde-3-phosphate glycolaldehyde transferase, EC 2.2.1.1
   sedoheptulose 7-phosphate(2-) + D-glyceraldehyde 3-phosphate <=> D-xylulose 5-phosphate(2-) + D-ribose 5-phosphate  (intracellular)
   Genes: Smed_2479 or Smed_2650 or Smed_3128 or Smed_3129 or Smed_3922 or MetaCyc_GJAL_2513_MONOMER or MetaCyc_GJAL_2692_MONOMER or MetaCyc_GJAL_3983_MONOMER

16. ATP:D-ribose-5-phosphate diphosphotransferase, EC 2.7.6.1
   H(+) + AMP + 5-phosphoribosyl diphosphate <=> ATP + D-ribose 5-phosphate  (intracellular)
   Genes: Smed_2257 or MetaCyc_GJAL_2291_MONOMER

17. D-Ribose 1,5-phosphomutase, EC 5.4.2.2, 5.4.2.7
   alpha-D-ribose 1-phosphate(2-) <=> D-ribose 5-phosphate  (intracellular)
   Genes: Smed_3345 or Smed_2743 or MetaCyc_GJAL_3402_MONOMER

18. ATP:D-ribose 5-phosphotransferase, EC 2.7.1.15
   H(+) + ADP + D-ribose 5-phosphate <=> ATP + beta-D-ribose  (intracellular)
   Genes: Smed_0052 or Smed_4013

19. D-ribose-5-phosphate aldose-ketose-isomerase, EC 5.3.1.20, 5.3.1.6
   D-ribulose 5-phosphate(2-) <=> D-ribose 5-phosphate  (intracellular)
   Genes: Smed_1573 or Smed_2149 or Smed_3746 or MetaCyc_GJAL_1605_MONOMER or MetaCyc_GJAL_2182_MONOMER or MetaCyc_GJAL_3807_MONOMER

20. D-Ribulose-5-phosphate 3-epimerase, EC 5.1.3.1
   D-xylulose 5-phosphate(2-) <=> D-ribulose 5-phosphate(2-)  (intracellular)
   Genes: Smed_1489 or Smed_3927 or MetaCyc_GJAL_12_MONOMER or MetaCyc_GJAL_1521_MONOMER or MetaCyc_GJAL_3988_MONOMER

21. D-Fructose 6-phosphate:D-glyceraldehyde-3-phosphate glycolaldehyde transferase, EC 2.2.1.1
   D-xylulose 5-phosphate(2-) + D-erythrose 4-phosphate(2-) <=> D-glyceraldehyde 3-phosphate + beta-D-fructofuranose 6-phosphate(2-)  (intracellular)
   Genes: Smed_2479 or Smed_2650 or Smed_3128 or Smed_3129 or Smed_3922 or MetaCyc_GJAL_2513_MONOMER or MetaCyc_GJAL_2692_MONOMER or MetaCyc_GJAL_3983_MONOMER

22. sedoheptulose-7-phosphate:D-glyceraldehyde-3-phosphate glyceronetransferase, EC 2.2.1.2
   D-erythrose 4-phosphate(2-) + beta-D-fructofuranose 6-phosphate(2-) <=> sedoheptulose 7-phosphate(2-) + D-glyceraldehyde 3-phosphate  (intracellular)
   Genes: Smed_2928 or MetaCyc_GJAL_2978_MONOMER

23. D-Xylulose 5-phosphate D-glyceraldehyde-3-phosphate-lyase (adding phosphate; acetyl-phosphate-forming), EC 4.1.2.22, 4.1.2.9
   H2O + acetyl phosphate(2-) + D-glyceraldehyde 3-phosphate <=> D-xylulose 5-phosphate(2-) + phosphate  (intracellular)
   Genes: Smed_2995 or MetaCyc_GJAL_3045_MONOMER

24. D-Fructose-1,6-bisphosphate 1-phosphohydrolase, EC 3.1.3.11
   H2O + D-fructofuranose 1,6-bisphosphate(4-) <=> beta-D-fructofuranose 6-phosphate(2-) + phosphate  (intracellular)
   Genes: Smed_3920 or MetaCyc_GJAL_3981_MONOMER

25. alpha-D-Glucose 6-phosphate ketol-isomerase, EC 5.3.1.9
   beta-D-fructofuranose 6-phosphate(2-) <=> alpha-D-glucose 6-phosphate(2-)  (intracellular)
   Genes: Smed_0109 or Smed_2463 or MetaCyc_GJAL_110_MONOMER or MetaCyc_GJAL_2497_MONOMER

26. ATP:D-fructose-6-phosphate 1-phosphotransferase, EC 2.7.1.11
   H(+) + D-fructofuranose 1,6-bisphosphate(4-) + ADP <=> ATP + beta-D-fructofuranose 6-phosphate(2-)  (intracellular)
   Genes: Smed_3920

27. ADP:D-fructose-6-phosphate 1-phosphotransferase, EC 2.7.1.146
   H(+) + AMP + D-fructofuranose 1,6-bisphosphate(4-) <=> ADP + beta-D-fructofuranose 6-phosphate(2-)  (intracellular)
   Genes: Smed_3920

28. ATP:ribose-1,5-bisphosphate phosphotransferase, EC 2.7.4.23
   5-phosphoribosyl diphosphate + ADP <=> ATP + alpha-D-ribose 1,5-bisphosphate  (intracellular)
   Genes: Smed_4662

29. D-glucose:ubiquinone oxidoreductase, EC 1.1.5.2
   D-glucono-1,5-lactone + Ubiquinol <=> D-glucopyranose + Ubiquinone  (intracellular)
   Genes: Smed_0595

30. D-glucose:acceptor 1-oxidoreductase, EC 1.1.99.10, 1.1.99.35
   AH2 + D-glucono-1,5-lactone <=> D-glucopyranose + an oxidized electron acceptor  (intracellular)
   Genes: Smed_0595

31. ATP:2-dehydro-D-gluconate 6-phosphate, EC 2.7.1.13
   H(+) + 6-phospho-2-dehydro-D-gluconate(3-) + ADP <=> ATP + 2-dehydro-D-gluconate  (intracellular)

32. ATP:(R)-glycerate 2-phosphotransferase, EC 2.7.1.165, 2.7.1.31
   H(+) + 2-phospho-D-glycerate + ADP <=> D-glycerate + ATP  (intracellular)
   Genes: MetaCyc_GJAL_5624_MONOMER

Subsystem: Pentose phosphate pathway